# Aminoacyl-tRNA biosynthesis - Methanothermobacter sp. KEPCO-1
KEGG pathway metk00970
Organism: Methanothermobacter sp. KEPCO-1 (Prokaryotes > Archaea > Methanobacteriota > Methanothermobacter)
The steps and any description are KEGG's general ones. This genome's genes are matched to them by orthology.
Only part of this genome's gene assignments is listed here.
Class: Genetic Information Processing > Translation

Reactions:
- L-Alanine => L-Alanyl-tRNA. ATP + L-Alanine + tRNA(Ala) <=> AMP + Diphosphate + L-Alanyl-tRNA (R03038, EC 6.1.1.7). Catalysed by alanyl-tRNA synthetase: alaS (FVF72_03250).
- L-Aspartate => L-Aspartyl-tRNA(Asn). ATP + L-Aspartate + tRNA(Asn) <=> AMP + Diphosphate + L-Aspartyl-tRNA(Asn) (R03647, EC 6.1.1.23). Catalysed by nondiscriminating aspartyl-tRNA synthetase: aspS (FVF72_01175).
- L-Asparaginyl-tRNA(Asn) => L-Aspartyl-tRNA(Asn). L-Asparaginyl-tRNA(Asn) + L-Glutamate + Orthophosphate + ADP <=> L-Aspartyl-tRNA(Asn) + L-Glutamine + ATP + H2O (R04212, EC 6.3.5.6). Catalysed by aspartyl-tRNA(Asn)/glutamyl-tRNA(Gln) amidotransferase subunit A: gatA (FVF72_04130); aspartyl-tRNA(Asn)/glutamyl-tRNA(Gln) amidotransferase subunit B: gatB (FVF72_05180); aspartyl-tRNA(Asn)/glutamyl-tRNA(Gln) amidotransferase subunit C: gatC (FVF72_00335).
- Glutaminyl-tRNA => L-Glutamyl-tRNA(Gln). Glutaminyl-tRNA + L-Glutamate + Orthophosphate + ADP <=> L-Glutamyl-tRNA(Gln) + L-Glutamine + ATP + H2O (R03905, EC 6.3.5.7). Catalysed by aspartyl-tRNA(Asn)/glutamyl-tRNA(Gln) amidotransferase subunit A: gatA; aspartyl-tRNA(Asn)/glutamyl-tRNA(Gln) amidotransferase subunit B: gatB; aspartyl-tRNA(Asn)/glutamyl-tRNA(Gln) amidotransferase subunit C: gatC; glutamyl-tRNA(Gln) amidotransferase subunit E: gatE (FVF72_08015); glutamyl-tRNA(Gln) amidotransferase subunit D: gatD (FVF72_08020).
- Glycine => Glycyl-tRNA(Gly). ATP + Glycine + tRNA(Gly) <=> AMP + Diphosphate + Glycyl-tRNA(Gly) (R03654, EC 6.1.1.14). Catalysed by glycyl-tRNA synthetase: glyS (FVF72_02475).
- L-Leucine => L-Leucyl-tRNA. ATP + L-Leucine + tRNA(Leu) <=> AMP + Diphosphate + L-Leucyl-tRNA (R03657, EC 6.1.1.4). Catalysed by leucyl-tRNA synthetase: leuS (FVF72_04075).
- L-Lysine => L-Lysyl-tRNA. ATP + L-Lysine + tRNA(Lys) <=> AMP + Diphosphate + L-Lysyl-tRNA (R03658, EC 6.1.1.6). Catalysed by lysyl-tRNA synthetase, class I: FVF72_03910.
- L-Methionine => L-Methionyl-tRNA. ATP + L-Methionine + tRNA(Met) <=> AMP + Diphosphate + L-Methionyl-tRNA (R03659, EC 6.1.1.10). Catalysed by methionyl-tRNA synthetase: metG (FVF72_08630).
- L-Proline => L-Prolyl-tRNA(Pro). ATP + L-Proline + tRNA(Pro) <=> AMP + Diphosphate + L-Prolyl-tRNA(Pro) (R03661, EC 6.1.1.15). Catalysed by prolyl-tRNA synthetase: proS (FVF72_08510).
- L-Serine => L-Seryl-tRNA(Ser). ATP + L-Serine + tRNA(Ser) <=> AMP + Diphosphate + L-Seryl-tRNA(Ser) (R03662, EC 6.1.1.11). Catalysed by seryl-tRNA synthetase: serS (FVF72_05975).
- L-Aspartate => L-Aspartyl-tRNA(Asp). tRNA(Asp) + L-Aspartate + ATP <=> L-Aspartyl-tRNA(Asp) + Diphosphate + AMP (R05577, EC 6.1.1.23). Catalysed by nondiscriminating aspartyl-tRNA synthetase: aspS.
- L-Glutamate => L-Glutamyl-tRNA(Glu). tRNA(Glu) + L-Glutamate + ATP <=> L-Glutamyl-tRNA(Glu) + Diphosphate + AMP (R05578, EC 6.1.1.17). Catalysed by glutamyl-tRNA synthetase: gltX (FVF72_01845).
- L-Serine => L-Seryl-tRNA(Sec). ATP + L-Serine + tRNA(Sec) <=> AMP + Diphosphate + L-Seryl-tRNA(Sec) (R08218, EC 6.1.1.11). Catalysed by seryl-tRNA synthetase: serS.
- O-Phospho-L-serine => O-Phosphoseryl-tRNA(Cys). O-Phospho-L-serine + tRNA(Cys) + ATP <=> O-Phosphoseryl-tRNA(Cys) + Diphosphate + AMP (R08576, EC 6.1.1.27). Catalysed by O-phosphoseryl-tRNA synthetase: sepS (FVF72_04105).
- O-Phosphoseryl-tRNA(Cys) => L-Cysteinyl-tRNA(Cys). O-Phosphoseryl-tRNA(Cys) + Hydrogen sulfide <=> L-Cysteinyl-tRNA(Cys) + Orthophosphate (R08577, EC 2.5.1.73). Catalysed by Sep-tRNA:Cys-tRNA synthetase: pscS (FVF72_06255).

Other genes on the map:
- FVF72_05195: tRNA-Asn [K14220]
- FVF72_05230: tRNA-Cys [K14222]
